One subsystem of EMBL GEMs Pseudomonas mendocina ymp, a genome-scale metabolic model of Pseudomonas mendocina ymp: 14 reactions and 16 genes.
The model file names no subsystems; reactions are grouped by the subsystem or pathway that their identifiers have in BiGG, VMH, KEGG or MetaCyc, so a group may be only a fragment of its pathway.

reaction | equation | compartment | EC | gene rule | PMID
Phosphoribosylpyrophosphate synthetase | ATP + Alpha-D-Ribose 5-phosphate <=> AMP + H+ + 5-Phospho-alpha-D-ribose 1-diphosphate | cytosol | 2.7.6.1 | WP_003244667.1 | -
ATP phosphoribosyltransferase | ATP + 5-Phospho-alpha-D-ribose 1-diphosphate => Diphosphate + 1-(5-Phosphoribosyl)-ATP | cytosol | 2.4.2.17 | WP_003242914.1 | -
Phosphoribosyl-ATP pyrophosphatase | H2O + 1-(5-Phosphoribosyl)-ATP => H+ + Diphosphate + 1-(5-Phosphoribosyl)-AMP | cytosol | 3.6.1.31 | WP_011920745.1 or WP_012020268.1 | -
Phosphoribosyl-AMP cyclohydrolase | H2O + 1-(5-Phosphoribosyl)-AMP => 1-(5-Phosphoribosyl)-5-[(5-phosphoribosylamino)methylideneamino]imidazole-4-carboxamide | cytosol | 3.5.4.19 | WP_004372946.1 or WP_012020268.1 | -
1-(5-phosphoribosyl)-5-[(5-phosphoribosylamino)methylideneamino)imidazole-4-carboxamide isomerase | 1-(5-Phosphoribosyl)-5-[(5-phosphoribosylamino)methylideneamino]imidazole-4-carboxamide <=> 5-[(5-phospho-1-deoxyribulos-1-ylamino)methylideneamino]-1-(5-phosphoribosyl)imidazole-4-carboxamide | cytosol | 5.3.1.16 | WP_012020037.1 | -
Imidazole-glycerol-3-phosphate synthase | L-Glutamine + 5-[(5-phospho-1-deoxyribulos-1-ylamino)methylideneamino]-1-(5-phosphoribosyl)imidazole-4-carboxamide => 5-Amino-1-(5-Phospho-D-ribosyl)imidazole-4-carboxamide + D-erythro-1-(Imidazol-4-yl)glycerol 3-phosphate + L-Glutamate + H+ | cytosol | 4.1.3.- | WP_004374000.1 and WP_012020039.1 | -
Imidazoleglycerol-phosphate dehydratase | D-erythro-1-(Imidazol-4-yl)glycerol 3-phosphate => H2O + 3-(Imidazol-4-yl)-2-oxopropyl phosphate | cytosol | 4.2.1.19 | WP_012020040.1 | -
Histidinol-phosphate transaminase | L-Glutamate + 3-(Imidazol-4-yl)-2-oxopropyl phosphate => 2-Oxoglutarate + L-Histidinol phosphate | cytosol | 2.6.1.9 | WP_011921009.1 | -
Histidinol-phosphatase | H2O + L-Histidinol phosphate => L-Histidinol + Phosphate | cytosol | 3.1.3.15 | WP_003241956.1 | -
Histidinol dehydrogenase | H2O + L-Histidinol + 2 NAD+ => 3 H+ + L-Histidine + 2 NADH | cytosol | 1.1.1.23 | WP_003242916.1 | -
Histidase r | L-Histidine => Ammonium + Urocanate | cytosol | 4.3.1.3 | WP_012019911.1 | -
Urocanase | H2O + Urocanate => 4-Imidazolone-5-propanoate | cytosol | 4.2.1.49 | WP_012019912.1 | -
Imidazolonepropionase | H2O + 4-Imidazolone-5-propanoate => H+ + N-Formimidoyl-L-glutamate | cytosol | 3.5.2.7 | WP_012019915.1 | -
Formimidoylglutamase | H+ + H2O + N-Formimidoyl-L-glutamate => L-Glutamate + Formamide | cytosol | 3.5.3.8 | WP_012019914.1 | -

Genes: WP_003242914.1, WP_012019914.1, WP_012019911.1, WP_003242916.1, WP_003241956.1, WP_011921009.1, WP_004374000.1, WP_012020039.1, WP_012020040.1, WP_012019915.1, WP_004372946.1, WP_012020268.1, WP_011920745.1, WP_012020037.1, WP_003244667.1, WP_012019912.1

Subsystem: Histidine metabolism